KBase model GCF_000025225.2: Pantothenate and CoA biosynthesis
Organism: Mageeibacillus indolicus UPII9-5
13 reactions and 5 genes.
The model file names no subsystems; reactions are grouped by the subsystem or pathway that their identifiers have in BiGG, VMH, KEGG or MetaCyc, so a group may be only a fragment of its pathway.

- CoA + apo-ACP <=> Adenosine 3-5-bisphosphate + ACP in the cytosol. CoA:apo-[acyl-carrier-protein] pantetheinephosphotransferase (EC 2.7.8.-, 2.7.8.7), encoded by HMPREF0868_RS07990.
- Adenosine 3-5-bisphosphate + 2 H+ + Phosphopantetheine => H2O + CoA in the cytosol. acyl carrier protein synthase, mitochondrial, no gene assigned.
- NADP + Pantoate <=> NADPH + H+ + 2-Dehydropantoate in the cytosol. (R)-Pantoate:NADP+ 2-oxidoreductase (EC 1.1.1.169), encoded by HMPREF0868_RS06235.
- ATP + PAN => ADP + H+ + 4-phosphopantothenate in the cytosol. ATP:pantothenate 4'-phosphotransferase (EC 2.7.1.33), no gene assigned.
- CTP + L-Cysteine + 4-phosphopantothenate => PPi + CMP + 2 H+ + (R)-4'-Phosphopantothenoyl-L-cysteine in the cytosol. (R)-4'-Phosphopantothenate:L-cysteine ligase (EC 6.3.2.5), encoded by HMPREF0868_RS05110.
- H+ + (R)-4'-Phosphopantothenoyl-L-cysteine => CO2 + Phosphopantetheine in the cytosol. N-[(R)-4'-Phosphopantothenoyl]-L-cysteine carboxy-lyase (EC 4.1.1.36), encoded by HMPREF0868_RS05110.
- ATP + Phosphopantetheine <=> PPi + Dephospho-CoA in the cytosol. ATP:pantetheine-4'-phosphate adenylyltransferase (EC 2.7.7.3), encoded by HMPREF0868_RS06480.
- ATP + Dephospho-CoA => ADP + CoA + H+ in the cytosol. ATP:dephospho-CoA 3'-phosphotransferase (EC 2.7.1.24), encoded by HMPREF0868_RS04135.
- ATP + L-Cysteine + 4-phosphopantothenate => PPi + AMP + 2 H+ + (R)-4'-Phosphopantothenoyl-L-cysteine in the cytosol. (R)-4'-Phosphopantothenate:L-cysteine ligase (EC 6.3.2.5, 6.3.2.51), encoded by HMPREF0868_RS05110.
- 2 Pyruvate + H+ => CO2 + ALCTT in the cytosol. pyruvate:pyruvate acetaldehydetransferase (decarboxylating) (EC 2.2.1.6), no gene assigned.
- NADPH + H+ + ALCTT => NADP + 2,3-Dihydroxy-isovalerate in the cytosol. 2,3-Dihydroxy-3-methylbutanoate:NADP+ oxidoreductase (isomerizing) (EC 1.1.1.86), no gene assigned.
- 2,3-Dihydroxy-isovalerate => H2O + 3-Methyl-2-oxobutanoate in the cytosol. 2,3-Dihydroxy-3-methylbutanoate hydro-lyase (EC 4.2.1.9), no gene assigned.
- H2O + 3-Methyl-2-oxobutanoate + 5-10-Methylenetetrahydrofolate => Tetrahydrofolate + 2-Dehydropantoate in the cytosol. 5,10-Methylenetetrahydrofolate:3-methyl-2-oxobutanoate hydroxymethyltransferase (EC 2.1.2.11), no gene assigned.

Genes: HMPREF0868_RS05110, HMPREF0868_RS04135, HMPREF0868_RS06480, HMPREF0868_RS07990, HMPREF0868_RS06235